Thiamine metabolism in Acetivibrio thermocellus DSM 1313
Subsystem of Clostridium_thermocellum_DSM_1313_SEED_model (marcelo-nd/bacarena_DF), a genome-scale metabolic model of Acetivibrio thermocellus DSM 1313. It holds 3 reactions and 3 genes.
The model file names no subsystems; reactions are grouped by the subsystem or pathway that their identifiers have in BiGG, VMH, KEGG or MetaCyc, so a group may be only a fragment of its pathway.

1. 2 methyl 4 amino 5 hydroxymethylpyrimidine diphosphate 4 methyl 5 2 phosphoethyl thiazole 2 methyl 4 aminopyridine 5 methenyltransferase, EC 2.5.1.3
   4-Methyl-5--2-phosphoethyl-thiazole + 4-Amino-2-methyl-5-diphosphomethylpyrimidine <=> PPi + Thiamine phosphate  (cytosol_0)
   Genes: fig|637887.3.peg.1763

2. ATP thiamine diphosphotransferase, EC 2.7.6.2
   ATP + Thiamin <=> AMP + TPP + H+  (cytosol_0)
   Genes: fig|637887.3.peg.1813

3. 1-Deoxy-D-xylulose-5-phosphate pyruvate-lyase (carboxylating), EC 2.2.1.7
   Pyruvate + H+ + Glyceraldehyde3-phosphate => CO2 + 1-deoxy-D-xylulose5-phosphate  (cytosol_0)
   Genes: fig|637887.3.peg.1516